Vitamin B6 metabolism in Mycobacterium abscessus 5S 0708
Subsystem of AGORA2 Mycobacterium abscessus 5S 0708, a genome-scale metabolic model of Mycobacterium abscessus 5S 0708, version 2.01. It holds 8 reactions and 13 genes.
Reactions are grouped by the subsystem they have in other AGORA2 strains.

1. Erythrose 4-phosphate dehydrogenase (E4PD), EC 1.2.1.72
   D-Erythrose 4-phosphate + H2O + NAD+ <=> 4-Phospho-D-erythronate + 2 H+ + NADH  (cytoplasm)
   Genes: 1001730.3.4589.peg

2. Erythronate 4-phosphate (4per) dehydrogenase (PERD), EC 1.1.1.290
   4-Phospho-D-erythronate + NAD+ <=> H+ + NADH + 2-Oxo-3-hydroxy-4-phosphobutanoate  (cytoplasm)
   Genes: 1001730.3.2463_4.peg or 1001730.3.3665_4.peg or 1001730.3.3704_4.peg

3. O-Phospho-4-hydroxy-L-threonine:2-oxoglutarate aminotransferase (OHPBAT), EC 2.6.1.52
   L-glutamate + 2-Oxo-3-hydroxy-4-phosphobutanoate <=> 2-Oxoglutarate + O-Phospho-4-hydroxy-L-threonine  (cytoplasm)
   Genes: 1001730.3.547.peg

4. 4-Hydroxy-L-threonine synthase (4HTHRS), EC 4.2.3.1
   H2O + O-Phospho-4-hydroxy-L-threonine => 4-Hydroxy-L-threonine + phosphate  (cytoplasm)
   Genes: HJ89_RS21180

5. Pyridoxine 5-Phosphate Oxidase (PDX5PO), EC 1.4.3.5
   O2 + Pyridoxine 5-phosphate => Hydrogen peroxide + Pyridoxal 5-phosphate  (cytoplasm)
   Genes: 1001730.3.3058.peg or 1001730.3.552.peg

6. pyridoxine 5-phosphate oxidase (anaerboic (PDX5PO2), EC 1.4.3.5
   NAD+ + Pyridoxine 5-phosphate => H+ + NADH + Pyridoxal 5-phosphate  (cytoplasm)

7. Pyridoxine biosynthesis glutamine amidotransferase (PLPS), EC 2.4.2.-
   Glyceraldehyde 3-phosphate + L-glutamine + D-ribulose 5-phosphate(2-) => L-glutamate + 3 H2O + H+ + phosphate + Pyridoxal 5-phosphate  (cytoplasm)
   Genes: HJ89_RS02605 or HJ89_RS02595

8. Pyridoxamine 5-Phosphate Oxidase (PYAM5POr), EC 1.4.3.5
   H2O + O2 + Pyridoxamine 5-phosphate => Hydrogen peroxide + Ammonium + Pyridoxal 5-phosphate  (cytoplasm)
   Genes: HJ89_RS10530 or HJ89_RS22655 or HJ89_RS09535

Genes: HJ89_RS21180, 1001730.3.4589.peg, 1001730.3.547.peg, 1001730.3.3058.peg, 1001730.3.552.peg, 1001730.3.2463_4.peg, 1001730.3.3665_4.peg, 1001730.3.3704_4.peg, HJ89_RS02605, HJ89_RS02595, HJ89_RS10530, HJ89_RS22655, HJ89_RS09535